A KEGG organism pathway
Organism: Pyrodictium delaneyi (Prokaryotes > Archaea > Thermoproteota > Pyrodictium)
Projected from a reference pathway through KEGG orthologs, so not all of it need apply to this organism.

Reactions:
* Phenol => 4-Hydroxybenzoate. 4-Hydroxybenzoate <=> Phenol + CO2 (R01238, EC 4.1.1.61). Catalysed by flavin prenyltransferase: Pyrde_0581.

Name of this pathway: Degradation of aromatic compounds - Pyrodictium delaneyi
KEGG pathway pdl01220
Class: Pathway map

Microorganisms are known to be capable of degrading diverse chemical substances including man-made chemicals in the environment that are mostly aromatic compounds. This diagram illustrates combination patterns of reaction modules for biodegradation of aromatic compounds, consisting of three main types of ring dihydroxylation modules, followed by meta- or ortho-cleavage modules, together with an optional preprocessing module for converting methyl group to carboxyl group on the aromatic ring.
